Tyrosine Biosynthesis (PW327303)

Organism: Escherichia coli str. K-12 substr. DH10B
Category: Metabolic
Propagated by homology from PW000806

Description
Tyrosine is one of the amino acid used in protein synthesis. The tyrosine biosynthesis pathways is connected with the chorismate biosynthesis pathway. Chorismate biosynthesis produce the chorismate, which can further be converted to prephenate by T-protein. Combined with cofactor, NAD, prephenate has been further converted to 4-Hydroxyphenylpyruvic acid by T-protein with generated NADH and carbon dioxide. Tyrosine aminotransferase catalyzes 4-Hydroxyphenylpyruvic acid to tyrosine, and also converts glutamic acid to oxoglutaric acid. Tyrosine will be further catalyzed into various molecules such as 2-iminoacetate, p-Cresol, 5'Deoxyadenosine and L-Methionine; or it will be exported from cell via the lysine exporter.